Pathway: Metabolic pathways - Sinorhizobium meliloti RMO17 (part 2 of 10)
KEGG pathway smer01100
Organism: Sinorhizobium meliloti RMO17 (Prokaryotes > Bacteria > Alphaproteobacteria > Sinorhizobium)
Genes are placed on KEGG's reference pathway by orthology. The organism may not use every step.

[De novo purine biosynthesis, PRPP + glutamine => IMP (module M00048, complete in this genome)]
(5) 2-(Formamido)-N1-(5'-phosphoribosyl)acetamidine <=> Aminoimidazole ribotide. ATP + 2-(Formamido)-N1-(5'-phosphoribosyl)acetamidine <=> ADP + Orthophosphate + Aminoimidazole ribotide (R04208, EC 6.3.3.1). Catalysed by phosphoribosylformylglycinamidine cyclo-ligase: DU99_06135.
(6) Aminoimidazole ribotide <=> 5-Carboxyamino-1-(5-phospho-D-ribosyl)imidazole. ATP + Aminoimidazole ribotide + HCO3- <=> ADP + Orthophosphate + 5-Carboxyamino-1-(5-phospho-D-ribosyl)imidazole (R07404, EC 6.3.4.18). Catalysed by 5-(carboxyamino)imidazole ribonucleotide synthase: DU99_15410.
(7) 5-Carboxyamino-1-(5-phospho-D-ribosyl)imidazole <=> 1-(5-Phospho-D-ribosyl)-5-amino-4-imidazolecarboxylate (R07405, EC 5.4.99.18). Catalysed by 5-(carboxyamino)imidazole ribonucleotide mutase: purE (DU99_15405).
(8) 1-(5-Phospho-D-ribosyl)-5-amino-4-imidazolecarboxylate <=> 1-(5'-Phosphoribosyl)-5-amino-4-(N-succinocarboxamide)-imidazole. ATP + 1-(5-Phospho-D-ribosyl)-5-amino-4-imidazolecarboxylate + L-Aspartate <=> ADP + Orthophosphate + 1-(5'-Phosphoribosyl)-5-amino-4-(N-succinocarboxamide)-imidazole (R04591, EC 6.3.2.6). Catalysed by phosphoribosylaminoimidazole-succinocarboxamide synthase: DU99_09695.
(9) 1-(5'-Phosphoribosyl)-5-amino-4-(N-succinocarboxamide)-imidazole <=> 1-(5'-Phosphoribosyl)-5-amino-4-imidazolecarboxamide. 1-(5'-Phosphoribosyl)-5-amino-4-(N-succinocarboxamide)-imidazole <=> Fumarate + 1-(5'-Phosphoribosyl)-5-amino-4-imidazolecarboxamide (R04559, EC 4.3.2.2). Catalysed by adenylosuccinate lyase: DU99_09625.
(10) 1-(5'-Phosphoribosyl)-5-amino-4-imidazolecarboxamide <=> 1-(5'-Phosphoribosyl)-5-formamido-4-imidazolecarboxamide. 10-Formyltetrahydrofolate + 1-(5'-Phosphoribosyl)-5-amino-4-imidazolecarboxamide <=> Tetrahydrofolate + 1-(5'-Phosphoribosyl)-5-formamido-4-imidazolecarboxamide (R04560, EC 2.1.2.3). Catalysed by phosphoribosylaminoimidazolecarboxamide formyltransferase / IMP cyclohydrolase: purH (DU99_17885).
(11) 1-(5'-Phosphoribosyl)-5-formamido-4-imidazolecarboxamide <=> IMP. IMP + H2O <=> 1-(5'-Phosphoribosyl)-5-formamido-4-imidazolecarboxamide (R01127, EC 3.5.4.10). Catalysed by phosphoribosylaminoimidazolecarboxamide formyltransferase / IMP cyclohydrolase: purH.

[Cobalamin biosynthesis, aerobic, uroporphyrinogen III => precorrin 2 => cobyrinate a,c-diamide (module M00925, complete in this genome)]
(1) Uroporphyrinogen III <=> Precorrin 2. 2 S-Adenosyl-L-methionine + Uroporphyrinogen III <=> 2 S-Adenosyl-L-homocysteine + Precorrin 2 (R03194, EC 2.1.1.107). Catalysed by uroporphyrin-III C-methyltransferase / precorrin-2 dehydrogenase / sirohydrochlorin ferrochelatase: DU99_07705, DU99_27870; uroporphyrin-III C-methyltransferase: DU99_10570.
(2) Precorrin 2 <=> Precorrin 3A. S-Adenosyl-L-methionine + Precorrin 2 <=> S-Adenosyl-L-homocysteine + Precorrin 3A + H+ (R03948, EC 2.1.1.130). Catalysed by precorrin-2/cobalt-factor-2 C20-methyltransferase: DU99_16100.
(3) Precorrin 3A <=> Precorrin 3B. Precorrin 3A + Oxygen + NADH + H+ <=> Precorrin 3B + NAD+ + H2O (R05217, EC 1.14.13.83). Catalysed by precorrin-3B synthase: DU99_16110.
(4) Precorrin 3B <=> Precorrin 4. S-Adenosyl-L-methionine + Precorrin 3B <=> S-Adenosyl-L-homocysteine + Precorrin 4 (R05180, EC 2.1.1.131). Catalysed by precorrin-3B C17-methyltransferase / cobalt-factor III methyltransferase: DU99_16095.
(5) Precorrin 4 <=> Precorrin 5. S-Adenosyl-L-methionine + Precorrin 4 <=> S-Adenosyl-L-homocysteine + Precorrin 5 (R05181, EC 2.1.1.133). Catalysed by precorrin-4/cobalt-precorrin-4 C11-methyltransferase: DU99_16080.
(6) Precorrin 5 <=> Precorrin 6X. Precorrin 6X + Acetate + S-Adenosyl-L-homocysteine <=> Precorrin 5 + S-Adenosyl-L-methionine + H2O (R05219, EC 2.1.1.152). Catalysed by precorrin-6A synthase: DU99_16115.
(7) Precorrin 6X <=> Precorrin 6Y. Precorrin 6Y + NADP+ <=> Precorrin 6X + NADPH + H+ (R05150, EC 1.3.1.54). Catalysed by precorrin-6A/cobalt-precorrin-6A reductase: DU99_16090.
(8) Precorrin 6Y <=> Precorrin 8X. 2 S-Adenosyl-L-methionine + Precorrin 6Y <=> 2 S-Adenosyl-L-homocysteine + Precorrin 8X + CO2 (R05149, EC 2.1.1.132). Catalysed by precorrin-6B C5,15-methyltransferase / cobalt-precorrin-6B C5,C15-methyltransferase: DU99_16085.
(9) Precorrin 8X <=> Hydrogenobyrinate (R05177, EC 5.4.99.61). Catalysed by precorrin-8X/cobalt-precorrin-8 methylmutase: cobH (DU99_16105).
(10) Hydrogenobyrinate <=> Hydrogenobyrinate a,c diamide. Hydrogenobyrinate + 2 L-Glutamine + 2 ATP + 2 H2O <=> Hydrogenobyrinate a,c diamide + 2 Orthophosphate + 2 L-Glutamate + 2 ADP (R05224, EC 6.3.5.9). Catalysed by cobyrinic acid a,c-diamide synthase: DU99_10565.
(11) Hydrogenobyrinate a,c diamide <=> Cob(II)yrinate a,c diamide. Hydrogenobyrinate a,c diamide + Cobalt ion + ATP + H2O <=> Cob(II)yrinate a,c diamide + Orthophosphate + ADP + H+ (R05227, EC 6.6.1.2). Catalysed by cobaltochelatase CobN: DU99_10630; cobaltochelatase CobS: DU99_14815; cobaltochelatase CobT: DU99_14810.

[Histidine biosynthesis, PRPP => histidine (module M00026, complete in this genome)]
(1) 5-Phospho-alpha-D-ribose 1-diphosphate <=> 1-(5-Phospho-D-ribosyl)-ATP. 1-(5-Phospho-D-ribosyl)-ATP + Diphosphate <=> ATP + 5-Phospho-alpha-D-ribose 1-diphosphate (R01071, EC 2.4.2.17). Catalysed by ATP phosphoribosyltransferase: hisG (DU99_04070); ATP phosphoribosyltransferase regulatory subunit: hisZ (DU99_04065).
(2) 1-(5-Phospho-D-ribosyl)-ATP <=> Phosphoribosyl-AMP. 1-(5-Phospho-D-ribosyl)-ATP + H2O <=> Phosphoribosyl-AMP + Diphosphate (R04035, EC 3.6.1.31). Catalysed by phosphoribosyl-ATP pyrophosphohydrolase: DU99_00245.
(3) Phosphoribosyl-AMP <=> 5-(5-Phospho-D-ribosylaminoformimino)-1-(5-phosphoribosyl)-imidazole-4-carboxamide. Phosphoribosyl-AMP + H2O <=> 5-(5-Phospho-D-ribosylaminoformimino)-1-(5-phosphoribosyl)-imidazole-4-carboxamide (R04037, EC 3.5.4.19). Catalysed by phosphoribosyl-AMP cyclohydrolase: DU99_07440.
(4) 5-(5-Phospho-D-ribosylaminoformimino)-1-(5-phosphoribosyl)-imidazole-4-carboxamide <=> N-(5'-Phospho-D-1'-ribulosylformimino)-5-amino-1-(5''-phospho-D-ribosyl)-4-imidazolecarboxamide (R04640, EC 5.3.1.16). Catalysed by phosphoribosylformimino-5-aminoimidazole carboxamide ribotide isomerase: DU99_00255.
(5) N-(5'-Phospho-D-1'-ribulosylformimino)-5-amino-1-(5''-phospho-D-ribosyl)-4-imidazolecarboxamide <=> D-erythro-1-(Imidazol-4-yl)glycerol 3-phosphate. N-(5'-Phospho-D-1'-ribulosylformimino)-5-amino-1-(5''-phospho-D-ribosyl)-4-imidazolecarboxamide + L-Glutamine <=> D-erythro-1-(Imidazol-4-yl)glycerol 3-phosphate + 1-(5'-Phosphoribosyl)-5-amino-4-imidazolecarboxamide + L-Glutamate (R04558, EC 4.3.2.10). Catalysed by imidazole glycerol-phosphate synthase subunit HisF: DU99_00250; imidazole glycerol-phosphate synthase subunit HisH: DU99_00260.
(6) D-erythro-1-(Imidazol-4-yl)glycerol 3-phosphate <=> 3-(Imidazol-4-yl)-2-oxopropyl phosphate. D-erythro-1-(Imidazol-4-yl)glycerol 3-phosphate <=> 3-(Imidazol-4-yl)-2-oxopropyl phosphate + H2O (R03457, EC 4.2.1.19). Catalysed by imidazoleglycerol-phosphate dehydratase: DU99_00270.
(7) 3-(Imidazol-4-yl)-2-oxopropyl phosphate <=> L-Histidinol phosphate. L-Histidinol phosphate + 2-Oxoglutarate <=> 3-(Imidazol-4-yl)-2-oxopropyl phosphate + L-Glutamate (R03243, EC 2.6.1.9). Catalysed by histidinol-phosphate aminotransferase: DU99_05435, DU99_14765, DU99_17635, DU99_19080.
(8) L-Histidinol phosphate <=> L-Histidinol. L-Histidinol phosphate + H2O <=> L-Histidinol + Orthophosphate (R03013, EC 3.1.3.15). Catalysed by histidinol-phosphatase: DU99_15595, DU99_19230.
(9) L-Histidinol <=> L-Histidinal. L-Histidinol + NAD+ <=> L-Histidinal + NADH + H+ (R03012, EC 1.1.1.23). Catalysed by histidinol dehydrogenase: DU99_03120, DU99_19110.
(10) L-Histidinal <=> L-Histidine. L-Histidinal + H2O + NAD+ <=> L-Histidine + NADH + H+ (R01163, EC 1.1.1.23). Catalysed by histidinol dehydrogenase: DU99_03120, DU99_19110.

[Lysine biosynthesis, succinyl-DAP pathway, aspartate => lysine (module M00016, complete in this genome)]
(1) L-Aspartate <=> 4-Phospho-L-aspartate. ATP + L-Aspartate <=> ADP + 4-Phospho-L-aspartate (R00480, EC 2.7.2.4). Catalysed by aspartate kinase: DU99_14515.
(2) 4-Phospho-L-aspartate <=> L-Aspartate 4-semialdehyde. L-Aspartate 4-semialdehyde + Orthophosphate + NADP+ <=> 4-Phospho-L-aspartate + NADPH + H+ (R02291, EC 1.2.1.11). Catalysed by aspartate-semialdehyde dehydrogenase: DU99_17855.
(3) L-Aspartate 4-semialdehyde <=> (2S,4S)-4-Hydroxy-2,3,4,5-tetrahydrodipicolinate. L-Aspartate 4-semialdehyde + Pyruvate <=> (2S,4S)-4-Hydroxy-2,3,4,5-tetrahydrodipicolinate + H2O (R10147, EC 4.3.3.7). Catalysed by 4-hydroxy-tetrahydrodipicolinate synthase: DU99_05490, DU99_19975, DU99_26855, DU99_32580.
(4) (2S,4S)-4-Hydroxy-2,3,4,5-tetrahydrodipicolinate <=> 2,3,4,5-Tetrahydrodipicolinate. 2,3,4,5-Tetrahydrodipicolinate + NAD+ + H2O <=> (2S,4S)-4-Hydroxy-2,3,4,5-tetrahydrodipicolinate + NADH + H+ (R04198, EC 1.17.1.8). Catalysed by 4-hydroxy-tetrahydrodipicolinate reductase: DU99_00840. Alternatively: 2,3,4,5-Tetrahydrodipicolinate + NADP+ + H2O <=> (2S,4S)-4-Hydroxy-2,3,4,5-tetrahydrodipicolinate + NADPH + H+ (R04199, EC 1.17.1.8). Catalysed by 4-hydroxy-tetrahydrodipicolinate reductase: DU99_00840.
(5) 2,3,4,5-Tetrahydrodipicolinate <=> N-Succinyl-2-L-amino-6-oxoheptanedioate. Succinyl-CoA + 2,3,4,5-Tetrahydrodipicolinate + H2O <=> CoA + N-Succinyl-2-L-amino-6-oxoheptanedioate (R04365, EC 2.3.1.117). Catalysed by 2,3,4,5-tetrahydropyridine-2,6-dicarboxylate N-succinyltransferase: DU99_02295.
(6) N-Succinyl-2-L-amino-6-oxoheptanedioate <=> N-Succinyl-LL-2,6-diaminoheptanedioate. N-Succinyl-LL-2,6-diaminoheptanedioate + 2-Oxoglutarate <=> N-Succinyl-2-L-amino-6-oxoheptanedioate + L-Glutamate (R04475, EC 2.6.1.17). Catalysed by acetylornithine/N-succinyldiaminopimelate aminotransferase: DU99_02725.
(7) N-Succinyl-LL-2,6-diaminoheptanedioate <=> LL-2,6-Diaminoheptanedioate. N-Succinyl-LL-2,6-diaminoheptanedioate + H2O <=> Succinate + LL-2,6-Diaminoheptanedioate (R02734, EC 3.5.1.18). Catalysed by succinyl-diaminopimelate desuccinylase: DU99_02255.
(8) LL-2,6-Diaminoheptanedioate <=> meso-2,6-Diaminoheptanedioate (R02735, EC 5.1.1.7). Catalysed by diaminopimelate epimerase: DU99_17485.
(9) meso-2,6-Diaminoheptanedioate <=> L-Lysine. meso-2,6-Diaminoheptanedioate <=> L-Lysine + CO2 (R00451, EC 4.1.1.20). Catalysed by diaminopimelate decarboxylase: DU99_14700.

[Leucine degradation, leucine => acetoacetate + acetyl-CoA (module M00036, complete in this genome)]
(1) L-Leucine <=> 4-Methyl-2-oxopentanoate. L-Leucine + 2-Oxoglutarate <=> 4-Methyl-2-oxopentanoate + L-Glutamate (R01090, EC 2.6.1.42). Catalysed by branched-chain amino acid aminotransferase: DU99_01140, DU99_05020.
(2) 4-Methyl-2-oxopentanoate + Enzyme N6-(lipoyl)lysine => [Dihydrolipoyllysine-residue (2-methylpropanoyl)transferase] S-(3-methylbutanoyl)dihydrolipoyllysine. 4-Methyl-2-oxopentanoate + Thiamin diphosphate <=> 3-Methyl-1-hydroxybutyl-ThPP + CO2 (R07601, EC 1.2.4.4). Catalysed by 2-oxoisovalerate dehydrogenase E1 component subunit alpha: DU99_16160; 2-oxoisovalerate dehydrogenase E1 component subunit beta: DU99_16165; 2-oxoisovalerate dehydrogenase E1 component: DU99_25595. Then: 3-Methyl-1-hydroxybutyl-ThPP + Enzyme N6-(lipoyl)lysine <=> [Dihydrolipoyllysine-residue (2-methylpropanoyl)transferase] S-(3-methylbutanoyl)dihydrolipoyllysine + Thiamin diphosphate (R07602, EC 1.2.4.4). Catalysed by 2-oxoisovalerate dehydrogenase E1 component subunit alpha: DU99_16160; 2-oxoisovalerate dehydrogenase E1 component subunit beta: DU99_16165; 2-oxoisovalerate dehydrogenase E1 component: DU99_25595.
(3) [Dihydrolipoyllysine-residue (2-methylpropanoyl)transferase] S-(3-methylbutanoyl)dihydrolipoyllysine <=> 3-Methylbutanoyl-CoA + Enzyme N6-(dihydrolipoyl)lysine. 3-Methylbutanoyl-CoA + Enzyme N6-(dihydrolipoyl)lysine <=> CoA + [Dihydrolipoyllysine-residue (2-methylpropanoyl)transferase] S-(3-methylbutanoyl)dihydrolipoyllysine (R04097, EC 2.3.1.168). Catalysed by 2-oxoisovalerate dehydrogenase E2 component (dihydrolipoyl transacylase): DU99_16170.
(4) Enzyme N6-(dihydrolipoyl)lysine <=> Enzyme N6-(lipoyl)lysine. Reaction R07618 (DU99_07600, DU99_16175, DU99_16790), as in step 6 of module M00009.
(5) From the product of step 3: 3-Methylbutanoyl-CoA <=> 3-Methylcrotonyl-CoA. 3-Methylbutanoyl-CoA + FAD <=> 3-Methylcrotonyl-CoA + FADH2 (R04095, EC 1.3.8.4, 1.3.8.7). Catalysed by acyl-CoA dehydrogenase: DU99_12610; isovaleryl-CoA dehydrogenase: DU99_29875.
(6) 3-Methylcrotonyl-CoA <=> 3-Methylglutaconyl-CoA. ATP + 3-Methylcrotonyl-CoA + HCO3- <=> ADP + Orthophosphate + 3-Methylglutaconyl-CoA (R04138, EC 6.4.1.4). Catalysed by 3-methylcrotonyl-CoA carboxylase alpha subunit: DU99_29860; 3-methylcrotonyl-CoA carboxylase beta subunit: DU99_29870.
(7) 3-Methylglutaconyl-CoA <=> (S)-3-Hydroxy-3-methylglutaryl-CoA. (S)-3-Hydroxy-3-methylglutaryl-CoA <=> 3-Methylglutaconyl-CoA + H2O (R02085, EC 4.2.1.18). Catalysed by methylglutaconyl-CoA hydratase: DU99_29850.
(8) (S)-3-Hydroxy-3-methylglutaryl-CoA <=> Acetoacetate. (S)-3-Hydroxy-3-methylglutaryl-CoA <=> Acetyl-CoA + Acetoacetate (R01360, EC 4.1.3.4). Catalysed by hydroxymethylglutaryl-CoA lyase: DU99_29855.

[Methionine biosynthesis, aspartate => homoserine => methionine (module M00017, complete in this genome)]
(1) L-Aspartate <=> 4-Phospho-L-aspartate. Reaction R00480 (DU99_14515), as in step 1 of module M00016.
(2) 4-Phospho-L-aspartate <=> L-Aspartate 4-semialdehyde. Reaction R02291 (DU99_17855), as in step 2 of module M00016.
(3) L-Aspartate 4-semialdehyde <=> L-Homoserine. L-Homoserine + NAD+ <=> L-Aspartate 4-semialdehyde + NADH + H+ (R01773, EC 1.1.1.3). Catalysed by homoserine dehydrogenase: DU99_09440. Alternatively: L-Homoserine + NADP+ <=> L-Aspartate 4-semialdehyde + NADPH + H+ (R01775, EC 1.1.1.3). Catalysed by homoserine dehydrogenase: DU99_09440.
(4) L-Homoserine <=> O-Succinyl-L-homoserine. Succinyl-CoA + L-Homoserine <=> CoA + O-Succinyl-L-homoserine (R01777, EC 2.3.1.46). Catalysed by homoserine O-succinyltransferase/O-acetyltransferase: DU99_17175.
(5) O-Succinyl-L-homoserine <=> L-Cystathionine. O-Succinyl-L-homoserine + L-Cysteine <=> L-Cystathionine + Succinate (R03260, EC 2.5.1.48). Catalysed by cystathionine gamma-synthase: DU99_00420.
(6) From the product of step 3: L-Homoserine <=> O-Phospho-L-homoserine. ATP + L-Homoserine <=> ADP + O-Phospho-L-homoserine (R01771, EC 2.7.1.39). Catalysed by homoserine kinase type II: DU99_04710.
(7) O-Phospho-L-homoserine <=> L-Cystathionine. Reaction R13363. No gene is listed for this step.
(8) L-Cystathionine <=> L-Homocysteine. L-Cystathionine + H2O <=> L-Homocysteine + Ammonia + Pyruvate (R01286, EC 4.4.1.13). Catalysed by cysteine-S-conjugate beta-lyase: DU99_07760, DU99_24075.
(9) L-Homocysteine <=> L-Methionine. 5-Methyltetrahydrofolate + L-Homocysteine <=> Tetrahydrofolate + L-Methionine (R00946, EC 2.1.1.13). Catalysed by 5-methyltetrahydrofolate--homocysteine methyltransferase: DU99_10705, DU99_10785, DU99_16435.

[Gluconeogenesis, oxaloacetate => fructose-6P (module M00003, complete in this genome)]
(1) Oxaloacetate <=> Phosphoenolpyruvate. ATP + Oxaloacetate <=> ADP + Phosphoenolpyruvate + CO2 (R00341, EC 4.1.1.49). Catalysed by phosphoenolpyruvate carboxykinase (ATP): DU99_00220.
(2) Phosphoenolpyruvate <=> 2-Phospho-D-glycerate. 2-Phospho-D-glycerate <=> Phosphoenolpyruvate + H2O (R00658, EC 4.2.1.11). Catalysed by enolase 1/2/3: eno (DU99_07565).
(3) 2-Phospho-D-glycerate <=> 3-Phospho-D-glycerate (R01518, EC 5.4.2.11). Catalysed by 2,3-bisphosphoglycerate-dependent phosphoglycerate mutase: DU99_00845.
(4) 3-Phospho-D-glycerate <=> 3-Phospho-D-glyceroyl phosphate. Reaction R01512 (pgk), as in step 2 of module M00165.
(5) 3-Phospho-D-glyceroyl phosphate <=> D-Glyceraldehyde 3-phosphate. Reaction R01061 (gapA), as in step 3 of module M00165.
(6) D-Glyceraldehyde 3-phosphate <=> Glycerone phosphate. Reaction R01015 (DU99_07535), as in step 4 of module M00165.
(7) Glycerone phosphate + D-Glyceraldehyde 3-phosphate <=> D-Fructose 1,6-bisphosphate. Reaction R01068 (DU99_15315, DU99_29110, DU99_32370), as in step 5 of module M00165.
(8) D-Fructose 1,6-bisphosphate <=> D-Fructose 6-phosphate. Reaction R00762 (DU99_32355), as in step 6 of module M00165.

[PreQ1 biosynthesis, GTP => 7-Aminomethyl-7-deazaguanine (module M00988, complete in this genome)]
(1) GTP <=> Formamidopyrimidine nucleoside triphosphate. Reaction R00428 (DU99_07445), as in step 1 of module M00126.
(2) Formamidopyrimidine nucleoside triphosphate <=> 2,5-Diaminopyrimidine nucleoside triphosphate. Reaction R05046 (DU99_07445), as in step 2 of module M00126.
(3) 2,5-Diaminopyrimidine nucleoside triphosphate <=> 2,5-Diamino-6-(5'-triphosphoryl-3',4'-trihydroxy-2'-oxopentyl)-amino-4-oxopyrimidine. Reaction R05048 (DU99_07445), as in step 3 of module M00126.
(4) 2,5-Diamino-6-(5'-triphosphoryl-3',4'-trihydroxy-2'-oxopentyl)-amino-4-oxopyrimidine <=> 7,8-Dihydroneopterin 3'-triphosphate. Reaction R04639 (DU99_07445), as in step 4 of module M00126.
(5) 7,8-Dihydroneopterin 3'-triphosphate <=> 6-Carboxy-5,6,7,8-tetrahydropterin. 7,8-Dihydroneopterin 3'-triphosphate + H2O <=> 6-Carboxy-5,6,7,8-tetrahydropterin + Acetaldehyde + Triphosphate (R09959, EC 4.1.2.50). Catalysed by 6-pyruvoyltetrahydropterin/6-carboxytetrahydropterin synthase: DU99_28115.
(6) 6-Carboxy-5,6,7,8-tetrahydropterin <=> 7-Carboxy-7-carbaguanine. 6-Carboxy-5,6,7,8-tetrahydropterin <=> 7-Carboxy-7-carbaguanine + Ammonia (R10002, EC 4.3.99.3). Catalysed by 7-carboxy-7-deazaguanine synthase: DU99_28120.
(7) 7-Carboxy-7-carbaguanine <=> 7-Cyano-7-carbaguanine. 2 ATP + Ammonia + 7-Carboxy-7-carbaguanine <=> 2 AMP + 2 Diphosphate + 7-Cyano-7-carbaguanine (R09978, EC 6.3.4.20). Catalysed by 7-cyano-7-deazaguanine synthase: DU99_11315, DU99_28110.
(8) 7-Cyano-7-carbaguanine <=> 7-Aminomethyl-7-carbaguanine. 7-Aminomethyl-7-carbaguanine + 2 NADP+ <=> 7-Cyano-7-carbaguanine + 2 NADPH + 2 H+ (R07605, EC 1.7.1.13). Catalysed by 7-cyano-7-deazaguanine reductase: DU99_13300.

[Shikimate pathway, phosphoenolpyruvate + erythrose-4P => chorismate (module M00022, complete in this genome)]
(1) Phosphoenolpyruvate + D-Erythrose 4-phosphate <=> 2-Dehydro-3-deoxy-D-arabino-heptonate 7-phosphate. Phosphoenolpyruvate + D-Erythrose 4-phosphate + H2O <=> 2-Dehydro-3-deoxy-D-arabino-heptonate 7-phosphate + Orthophosphate (R01826, EC 2.5.1.54). Catalysed by 3-deoxy-7-phosphoheptulonate synthase: DU99_10100.
(2) 2-Dehydro-3-deoxy-D-arabino-heptonate 7-phosphate <=> 3-Dehydroquinate. 2-Dehydro-3-deoxy-D-arabino-heptonate 7-phosphate <=> 3-Dehydroquinate + Orthophosphate (R03083, EC 4.2.3.4). Catalysed by 3-dehydroquinate synthase: DU99_14835.
(3) 3-Dehydroquinate <=> 3-Dehydroshikimate. 3-Dehydroquinate <=> 3-Dehydroshikimate + H2O (R03084, EC 4.2.1.10). Catalysed by 3-dehydroquinate dehydratase II: DU99_06885.
(4) 3-Dehydroshikimate <=> Shikimate. Shikimate + NADP+ <=> 3-Dehydroshikimate + NADPH + H+ (R02413, EC 1.1.1.25). Catalysed by shikimate dehydrogenase: DU99_00015.
(5) Shikimate <=> Shikimate 3-phosphate. ATP + Shikimate <=> ADP + Shikimate 3-phosphate (R02412, EC 2.7.1.71). Catalysed by shikimate kinase: DU99_14840.
(6) Shikimate 3-phosphate <=> 5-O-(1-Carboxyvinyl)-3-phosphoshikimate. Phosphoenolpyruvate + Shikimate 3-phosphate <=> Orthophosphate + 5-O-(1-Carboxyvinyl)-3-phosphoshikimate (R03460, EC 2.5.1.19). Catalysed by 3-phosphoshikimate 1-carboxyvinyltransferase: DU99_01315.
(7) 5-O-(1-Carboxyvinyl)-3-phosphoshikimate <=> Chorismate. 5-O-(1-Carboxyvinyl)-3-phosphoshikimate <=> Chorismate + Orthophosphate (R01714, EC 4.2.3.5). Catalysed by chorismate synthase: DU99_04645.

[UDP-MurNAc biosynthesis, Fru-6P => UDP-MurNAc (module M00995, complete in this genome)]
(1) D-Fructose 6-phosphate <=> D-Glucosamine 6-phosphate. L-Glutamine + D-Fructose 6-phosphate <=> L-Glutamate + D-Glucosamine 6-phosphate (R00768, EC 2.6.1.16). Catalysed by glutamine---fructose-6-phosphate transaminase (isomerizing): DU99_01035, DU99_09045, DU99_23250.
(2) D-Glucosamine 6-phosphate <=> alpha-D-Glucosamine 1-phosphate. alpha-D-Glucosamine 1-phosphate <=> D-Glucosamine 6-phosphate (R02060, EC 5.4.2.10). Catalysed by phosphoglucosamine mutase: glmM (DU99_15145).
(3) alpha-D-Glucosamine 1-phosphate <=> N-Acetyl-alpha-D-glucosamine 1-phosphate. Acetyl-CoA + alpha-D-Glucosamine 1-phosphate <=> CoA + N-Acetyl-alpha-D-glucosamine 1-phosphate (R05332, EC 2.3.1.157). Catalysed by bifunctional UDP-N-acetylglucosamine pyrophosphorylase / glucosamine-1-phosphate N-acetyltransferase: glmU (DU99_09050).
(4) N-Acetyl-alpha-D-glucosamine 1-phosphate <=> UDP-N-acetyl-alpha-D-glucosamine. UTP + N-Acetyl-alpha-D-glucosamine 1-phosphate <=> Diphosphate + UDP-N-acetyl-alpha-D-glucosamine (R00416, EC 2.7.7.23). Catalysed by bifunctional UDP-N-acetylglucosamine pyrophosphorylase / glucosamine-1-phosphate N-acetyltransferase: glmU.
(5) UDP-N-acetyl-alpha-D-glucosamine <=> UDP-N-acetyl-3-(1-carboxyvinyl)-D-glucosamine. Phosphoenolpyruvate + UDP-N-acetyl-alpha-D-glucosamine <=> UDP-N-acetyl-3-(1-carboxyvinyl)-D-glucosamine + Orthophosphate (R00660, EC 2.5.1.7). Catalysed by UDP-N-acetylglucosamine 1-carboxyvinyltransferase: DU99_03110.
(6) UDP-N-acetyl-3-(1-carboxyvinyl)-D-glucosamine <=> UDP-N-acetylmuramate. UDP-N-acetylmuramate + NAD+ <=> UDP-N-acetyl-3-(1-carboxyvinyl)-D-glucosamine + NADH + H+ (R03191, EC 1.3.1.98). Catalysed by UDP-N-acetylmuramate dehydrogenase: DU99_12215. Alternatively: UDP-N-acetylmuramate + NADP+ <=> UDP-N-acetyl-3-(1-carboxyvinyl)-D-glucosamine + NADPH + H+ (R03192, EC 1.3.1.98). Catalysed by UDP-N-acetylmuramate dehydrogenase: DU99_12215.

[Tryptophan biosynthesis, chorismate => tryptophan (module M00023, complete in this genome)]
(1) Chorismate <=> Anthranilate. Chorismate + Ammonia <=> Anthranilate + Pyruvate + H2O (R00985, EC 4.1.3.27). Catalysed by anthranilate synthase: DU99_13310. Alternatively: Chorismate + L-Glutamine <=> Anthranilate + Pyruvate + L-Glutamate (R00986, EC 4.1.3.27). Catalysed by anthranilate synthase: DU99_13310.
(2) Anthranilate <=> N-(5-Phospho-D-ribosyl)anthranilate. N-(5-Phospho-D-ribosyl)anthranilate + Diphosphate <=> Anthranilate + 5-Phospho-alpha-D-ribose 1-diphosphate (R01073, EC 2.4.2.18). Catalysed by anthranilate phosphoribosyltransferase: DU99_09065.
(3) N-(5-Phospho-D-ribosyl)anthranilate <=> 1-(2-Carboxyphenylamino)-1-deoxy-D-ribulose 5-phosphate (R03509, EC 5.3.1.24). Catalysed by phosphoribosylanthranilate isomerase: DU99_00130.
(4) 1-(2-Carboxyphenylamino)-1-deoxy-D-ribulose 5-phosphate <=> Indoleglycerol phosphate. 1-(2-Carboxyphenylamino)-1-deoxy-D-ribulose 5-phosphate <=> Indoleglycerol phosphate + CO2 + H2O (R03508, EC 4.1.1.48). Catalysed by indole-3-glycerol phosphate synthase: DU99_09070.
(5) Indoleglycerol phosphate <=> L-Tryptophan. L-Serine + Indoleglycerol phosphate <=> L-Tryptophan + D-Glyceraldehyde 3-phosphate + H2O (R02722, EC 4.2.1.20). Catalysed by tryptophan synthase alpha chain: trpA (DU99_00140); tryptophan synthase beta chain: DU99_00135.

[Ornithine biosynthesis, glutamate => ornithine (module M00028, complete in this genome)]
(1) L-Glutamate <=> N-Acetyl-L-glutamate. Acetyl-CoA + L-Glutamate <=> CoA + N-Acetyl-L-glutamate (R00259, EC 2.3.1.1). Catalysed by glutamate N-acetyltransferase / amino-acid N-acetyltransferase: DU99_14575.
(2) N-Acetyl-L-glutamate <=> N-Acetyl-L-glutamate 5-phosphate. ATP + N-Acetyl-L-glutamate <=> ADP + N-Acetyl-L-glutamate 5-phosphate (R02649, EC 2.7.2.8). Catalysed by acetylglutamate kinase: DU99_02330.
(3) N-Acetyl-L-glutamate 5-phosphate <=> N-Acetyl-L-glutamate 5-semialdehyde. N-Acetyl-L-glutamate 5-semialdehyde + Orthophosphate + NADP+ <=> N-Acetyl-L-glutamate 5-phosphate + NADPH + H+ (R03443, EC 1.2.1.38). Catalysed by N-acetyl-gamma-glutamyl-phosphate reductase: DU99_06445.
(4) N-Acetyl-L-glutamate 5-semialdehyde <=> N-Acetylornithine. N-Acetylornithine + 2-Oxoglutarate <=> N-Acetyl-L-glutamate 5-semialdehyde + L-Glutamate (R02283, EC 2.6.1.11). Catalysed by acetylornithine/N-succinyldiaminopimelate aminotransferase: DU99_02725.
(5) N-Acetylornithine <=> L-Ornithine. N-Acetylornithine + H2O <=> Acetate + L-Ornithine (R00669, EC 3.5.1.16). Catalysed by acetylornithine deacetylase: DU99_18260, DU99_20935. Alternatively: N-Acetylornithine + L-Glutamate <=> L-Ornithine + N-Acetyl-L-glutamate (R02282, EC 2.3.1.35). Catalysed by glutamate N-acetyltransferase / amino-acid N-acetyltransferase: DU99_14575.

[Pyrimidine degradation, uracil => beta-alanine, thymine => 3-aminoisobutanoate (module M00046, complete in this genome)]
(1) Uracil <=> 5,6-Dihydrouracil. 5,6-Dihydrouracil + NAD+ <=> Uracil + NADH + H+ (R00977, EC 1.3.1.1). Catalysed by dihydropyrimidine dehydrogenase (NAD+) subunit PreT: DU99_13635; dihydropyrimidine dehydrogenase (NAD+) subunit PreA: DU99_13640.
(2) 5,6-Dihydrouracil <=> 3-Ureidopropionate. 5,6-Dihydrouracil + H2O <=> 3-Ureidopropionate (R02269, EC 3.5.2.2). Catalysed by dihydropyrimidinase: DU99_13670.
(3) 3-Ureidopropionate <=> beta-Alanine. 3-Ureidopropionate + H2O <=> beta-Alanine + CO2 + Ammonia (R00905, EC 3.5.1.6). Catalysed by beta-ureidopropionase / N-carbamoyl-L-amino-acid hydrolase: DU99_13665, DU99_20165, DU99_27230.
(4) New starting compound: Thymine <=> (R)-5,6-Dihydrothymine. (R)-5,6-Dihydrothymine + NAD+ <=> Thymine + NADH + H+ (R11026, EC 1.3.1.1). Catalysed by dihydropyrimidine dehydrogenase (NAD+) subunit PreT: DU99_13635; dihydropyrimidine dehydrogenase (NAD+) subunit PreA: DU99_13640.
(5) (R)-5,6-Dihydrothymine <=> (R)-3-Ureidoisobutyrate. (R)-5,6-Dihydrothymine + H2O <=> (R)-3-Ureidoisobutyrate (R03055, EC 3.5.2.2). Catalysed by dihydropyrimidinase: DU99_13670.
(6) (R)-3-Ureidoisobutyrate <=> (R)-3-Amino-2-methylpropanoate. (R)-3-Ureidoisobutyrate + H2O <=> (R)-3-Amino-2-methylpropanoate + CO2 + Ammonia (R04666, EC 3.5.1.6). Catalysed by beta-ureidopropionase / N-carbamoyl-L-amino-acid hydrolase: DU99_13665, DU99_20165, DU99_27230.

[Glyoxylate cycle (module M00012, complete in this genome)]
(1) Acetyl-CoA + Oxaloacetate <=> Citrate. Reaction R00351 (gltA), as in step 1 of module M00009.
(2) Citrate <=> cis-Aconitate. Reaction R01325 (DU99_17435), as in step 2 of module M00009.
(3) cis-Aconitate <=> Isocitrate. Reaction R01900 (DU99_17435), as in step 2 of module M00009.
(4) Isocitrate <=> Glyoxylate. Isocitrate <=> Succinate + Glyoxylate (R00479, EC 4.1.3.1). Catalysed by isocitrate/methylisocitrate lyase: DU99_03645.
(5) Acetyl-CoA + Glyoxylate <=> (S)-Malate. (S)-Malate + CoA <=> Acetyl-CoA + H2O + Glyoxylate (R00472, EC 2.3.3.9). Catalysed by malate synthase: DU99_00305.
(6) (S)-Malate <=> Oxaloacetate. Reaction R00342 (DU99_16830), as in step 10 of module M00009.

[Denitrification, nitrate => nitrogen (module M00529, complete in this genome)]
(1) Nitrate <=> Nitrite. Nitrite + Acceptor + H2O <=> Nitrate + Reduced acceptor (R00798, EC 1.7.99.-). Catalysed by assimilatory nitrate reductase catalytic subunit: DU99_27875; nitrate reductase (cytochrome): DU99_22690; nitrate reductase (cytochrome), electron transfer subunit: DU99_22695.
* Alternative to step 1: Nitrate <=> Nitrite. 2 Ferrocytochrome + Nitrate <=> 2 Ferricytochrome + Nitrite + H2O (R03071, EC 1.9.6.1). Catalysed by nitrate reductase (cytochrome): DU99_22690.
(2) Nitrite <=> Nitric oxide. Nitric oxide + H2O + Ferricytochrome c <=> Nitrite + Ferrocytochrome c + H+ (R00783, EC 1.7.2.1). Catalysed by nitrite reductase (NO-forming): DU99_22655. Alternatively: Nitric oxide + H2O + Oxidized azurin <=> Nitrite + Reduced azurin + H+ (R00785, EC 1.7.2.1). Catalysed by nitrite reductase (NO-forming): DU99_22655.
(3) Nitric oxide <=> Nitrous oxide. 2 Nitric oxide + 2 Ferrocytochrome c + 2 H+ <=> Nitrous oxide + 2 Ferricytochrome c + H2O (R00294, EC 1.7.2.5). Catalysed by nitric oxide reductase subunit C: DU99_22590; nitric oxide reductase subunit B: DU99_22595.
(4) Nitrous oxide <=> Nitrogen. Nitrogen + 2 Ferricytochrome c + H2O <=> Nitrous oxide + 2 Ferrocytochrome c + 2 H+ (R02804, EC 1.7.2.4). Catalysed by nitrous-oxide reductase: DU99_22840.

[Purine degradation, xanthine => urea (module M00546, complete in this genome)]
(1) Xanthine <=> Urate. Xanthine + NAD+ + H2O <=> Urate + NADH + H+ (R02103, EC 1.17.1.4). Catalysed by xanthine dehydrogenase molybdenum-binding subunit: DU99_32625; xanthine dehydrogenase YagR molybdenum-binding subunit: DU99_18115, DU99_28450, DU99_28840, DU99_31325; xanthine dehydrogenase YagS FAD-binding subunit: DU99_18120, DU99_28445, DU99_28845, DU99_31320; xanthine dehydrogenase small subunit: DU99_27755, DU99_29450; xanthine dehydrogenase large subunit: DU99_27750; xanthine dehydrogenase YagT iron-sulfur-binding subunit: DU99_18125, DU99_28440, DU99_28850.
(2) Urate <=> 5-Hydroxyisourate. Urate + NADH + H+ + Oxygen <=> 5-Hydroxyisourate + NAD+ + H2O (R09514, EC 1.14.13.113). Catalysed by FAD-dependent urate hydroxylase: DU99_31965.
